2014_05_13_dde_model (marichards/methanococcus): Glycine, serine and threonine metabolism
Organism: an organism or community that the file does not name
17 reactions and 13 genes.
The model file names no subsystems; reactions are grouped by the subsystem or pathway that their identifiers have in BiGG, VMH, KEGG or MetaCyc, so a group may be only a fragment of its pathway.

reaction | equation | compartment | EC | gene rule | PMID
L-Homoserine:NADP+ oxidoreductase | NADP + L-Homoserine <-> H + NADPH + L-Aspartate4-semialdehyde | cytosol | 1.1.1.3 | mmp1702 | -
L-Homoserine:NAD+ oxidoreductase | NAD + L-Homoserine <-> H + NADH + L-Aspartate4-semialdehyde | cytosol | 1.1.1.3 | mmp1702 | -
3-Phospho-D-glycerate:NAD+ 2-oxidoreductase | NAD + 3-Phosphoglycerate <-> H + NADH + 3-Phosphonooxypyruvate | cytosol | 1.1.1.95 | mmp01588 or mmp0870 | -
3-Phosphoserine:2-oxoglutarate aminotransferase | 3-Phosphonooxypyruvate + L-Glutamate -> 2-Oxoglutarate + phosphoserine | cytosol | 2.6.1.52 | mmp0391 | -
L-O-Phosphoserine phosphohydrolase | H2O + phosphoserine -> H + Phosphate + L-Serine | cytosol | 3.1.3.3 | mmp0542 or mmp0541 | -
L-Serine hydro-lyase (adding indoleglycerol-phosphate) | L-Serine + Indoleglycerol_phosphate -> H2O + Glyceraldehyde3-phosphate + L-Tryptophan | cytosol | 4.2.1.20 | mmp1002 and mmp1003 | -
5,10-Methylenetetrahydrofolate:glycine hydroxymethyltransferase | L-Serine + Tetrahydrofolate -> H2O + Glycine + 5-10-Methylenetetrahydrofolate | cytosol | 2.1.2.1 | - | -
L-Serine hydro-lyase (adding homocysteine) | H2S + L-Serine -> H2O + L-Cysteine | cytosol | 4.2.1.22 | - | -
ATP:L-homoserine O-phosphotransferase | L-Homoserine + ATP <-> ADP + O-Phospho-L-homoserine | cytosol | 2.7.1.39 | mmp0295 | -
O-Phospho-L-homoserine phospho-lyase (adding water) | H2O + O-Phospho-L-homoserine -> H + L-Threonine + Phosphate | cytosol | 4.2.3.1, 4.2.99.2 | mmp0135 | -
L-threonine ammonia-lyase | L-Threonine -> NH3 + 2-Oxobutyrate | cytosol | 4.3.1.19 | - | -
L-Threonine:NAD+ oxidoreductase | L-Threonine + NAD -> H + NADH + L-2-Amino-acetoacetate | cytosol | 1.1.1.103 | - | -
Succinyl-CoA:glycine C-succinyl-transferase(decarboxylating) | CoA + L-2-Amino-acetoacetate -> Acetyl-CoA + Glycine | cytosol | 2.3.1.29 | mmp1574 | -
L-Threonine acetaldehyde-lyase | L-Threonine -> Glycine + Acetaldehyde | cytosol | 4.1.2.5 | - | -
ATP:L-aspartate 4-phosphotransferase | H + ATP + L-Aspartate <-> ADP + 4-Phospho-L-aspartate | cytosol | 2.7.2.4 | mmp1017 | -
L-Aspartate-4-semialdehyde:NADP+ oxidoreductase (phosphorylating) | NADPH + 4-Phospho-L-aspartate -> NADP + Phosphate + L-Aspartate4-semialdehyde | cytosol | 1.2.1.11 | mmp1391 | -
(R)-1-Aminopropan-2-ol:NAD+ oxidoreductase | NAD + 1-Aminopropan-2-ol -> H + NADH + Aminoacetone | cytosol | 1.1.1.75 | - | -

Genes: mmp1702, mmp01588, mmp0870, mmp0135, mmp1002, mmp1003, mmp0295, mmp1017, mmp1391, mmp0542, mmp0541, mmp0391, mmp1574